One subsystem of 29382.24 (emmamglass/PATHGENN), a genome-scale metabolic model of Staphylococcus cohnii: 9 reactions and 28 genes.
The model file names no subsystems; reactions are grouped by the subsystem or pathway that their identifiers have in BiGG, VMH, KEGG or MetaCyc, so a group may be only a fragment of its pathway.
The model names genes by KEGG entries, such as scoh:BZ166_09325. These are probably homologs, not this organism's own genes.

- H2O + 10-Formyltetrahydrofolate ⇌ Formate + H+ + Tetrahydrofolate in the cytosol. Formyltetrahydrofolate Hydrolase (EC 3.5.1.10), encoded by scoh:BZ166_09325.
- NAD + Formate → NADH + CO2 in the cytosol. Nad+ Oxidoreductase (EC 1.17.1.9, 1.2.1.2), encoded by snl:BJD96_03335.
- Glycine + NAD + Tetrahydrofolate ⇌ 5-10-Methylenetetrahydrofolate + NADH + CO2 + NH3 in the cytosol. Aminomethyltransferase (EC 1.4.4.2, 1.8.1.4, 2.1.2.10), encoded by snl:BJD96_06760 or scoh:BZ166_10705 or scoh:BZ166_01275 or scoh:BZ166_10695 or sxl:SXYLSMQ121_1255 or has:Halsa_0793 or grc:GI584_10235 or snl:BJD96_01255 or scoh:BZ166_00400 or tte:TTE1674 or pin:Ping_2779.
- 2 H2O2 → 2 H2O + O2 in the cytosol. CAT (EC 1.11.1.21, 1.11.1.6), encoded by scoh:BZ166_11670 or rsa:RSal33209_0845 or ssch:LH95_00335 or skl:C7J89_02670.
- 4-Hydroxy-2-oxoglutarate ⇌ Glyoxalate + Pyruvate in the cytosol. 2-Keto-4-Hydroxyglutaric Aldolase (EC 4.1.3.16, 4.1.3.42), encoded by scoh:BZ166_06625 or snl:BJD96_12200.
- Glycolate + NAD ⇌ NADH + Glyoxalate + H+ in the cytosol. Glycolate dehydrogenase (NAD) (EC 1.1.1.26, 1.1.1.29, 1.1.99.14), encoded by scoh:BZ166_07470 or cno:NT01CX_0980 or scoh:BZ166_05070 or scoh:BZ166_01165.
- 2-Phosphoglycolate + H2O → Phosphate + Glycolate in the cytosol. Phosphoglycolate Phosphatase, Glyoxysomal (EC 3.1.3.18), encoded by sag:SAG0704 or snl:BJD96_12100 or tat:KUM_0558.
- O2 + Glycolate → H2O2 + Glyoxalate in the cytosol. (S)-2-Hydroxy-Acid Oxidase (EC 1.1.3.15), encoded by bts:Btus_1991.
- H2O + NAD + Glycolaldehyde → NADH + 2 H+ + Glycolate in the cytosol. Glycolaldehyde Dehydrogenase (EC 1.2.1.21), encoded by scoh:BZ166_06490.

Subsystem: Glyoxylate and dicarboxylate metabolism